# Metabolic pathways - Microvirga lotononidis (part 1 of 9)
KEGG pathway mld01100
Organism: Microvirga lotononidis (Prokaryotes > Bacteria > Alphaproteobacteria > Microvirga)
The steps and any description are KEGG's general ones. This genome's genes are matched to them by orthology.
Class: Pathway map

## Fatty acid biosynthesis, elongation (module M00083, complete in this genome)
Step 1: Acetyl-[acyl-carrier protein] + Malonyl-[acyl-carrier protein] <=> Acetoacetyl-[acp]. Acetyl-[acyl-carrier protein] + Malonyl-[acyl-carrier protein] <=> Acetoacetyl-[acp] + CO2 + Acyl-carrier protein (R04355, EC 2.3.1.179, 2.3.1.41). Catalysed by 3-oxoacyl-[acyl-carrier-protein] synthase I: fabB (U0023_07940); 3-oxoacyl-[acyl-carrier-protein] synthase II: fabF (U0023_00310), U0023_09115, U0023_09120.
Step 2: Acetoacetyl-[acp] <=> (3R)-3-Hydroxybutanoyl-[acyl-carrier protein]. (3R)-3-Hydroxybutanoyl-[acyl-carrier protein] + NADP+ <=> Acetoacetyl-[acp] + NADPH + H+ (R04533, EC 1.1.1.100). Catalysed by 3-oxoacyl-[acyl-carrier protein] reductase: fabG (U0023_00320), U0023_09125, U0023_10765, U0023_15440, U0023_17905, U0023_18620, U0023_25245, U0023_25255, U0023_32300.
Step 3: (3R)-3-Hydroxybutanoyl-[acyl-carrier protein] <=> But-2-enoyl-[acyl-carrier protein]. (3R)-3-Hydroxybutanoyl-[acyl-carrier protein] <=> But-2-enoyl-[acyl-carrier protein] + H2O (R04428, EC 4.2.1.59). Catalysed by 3-hydroxyacyl-[acyl-carrier protein] dehydratase / trans-2-decenoyl-[acyl-carrier protein] isomerase: fabA (U0023_07935); 3-hydroxyacyl-[acyl-carrier-protein] dehydratase: U0023_09110, fabZ (U0023_20545).
Step 4: But-2-enoyl-[acyl-carrier protein] <=> Butyryl-[acp]. Butyryl-[acp] + NAD+ <=> But-2-enoyl-[acyl-carrier protein] + NADH + H+ (R04429, EC 1.3.1.9). Catalysed by enoyl-[acyl-carrier protein] reductase I: fabI (U0023_07945), fabI (U0023_15095), fabI (U0023_21870). Alternatively: Butyryl-[acp] + NADP+ <=> But-2-enoyl-[acyl-carrier protein] + NADPH + H+ (R04430, EC 1.3.1.10). Catalysed by enoyl-[acyl-carrier protein] reductase I: fabI.
Step 5: Butyryl-[acp] + Malonyl-[acyl-carrier protein] <=> 3-Oxohexanoyl-[acp]. Butyryl-[acp] + Malonyl-[acyl-carrier protein] <=> 3-Oxohexanoyl-[acp] + CO2 + Acyl-carrier protein (R04952, EC 2.3.1.179, 2.3.1.41). Catalysed by 3-oxoacyl-[acyl-carrier-protein] synthase I: fabB; 3-oxoacyl-[acyl-carrier-protein] synthase II: fabF, U0023_09115, U0023_09120.
Step 6: 3-Oxohexanoyl-[acp] <=> (3R)-3-Hydroxyhexanoyl-[acyl-carrier protein]. (3R)-3-Hydroxyhexanoyl-[acyl-carrier protein] + NADP+ <=> 3-Oxohexanoyl-[acp] + NADPH + H+ (R04953, EC 1.1.1.100). Catalysed by 3-oxoacyl-[acyl-carrier protein] reductase: fabG, U0023_09125, U0023_10765, U0023_15440, U0023_17905, U0023_18620, U0023_25245, U0023_25255, U0023_32300.
Step 7: (3R)-3-Hydroxyhexanoyl-[acyl-carrier protein] <=> trans-Hex-2-enoyl-[acp]. (3R)-3-Hydroxyhexanoyl-[acyl-carrier protein] <=> trans-Hex-2-enoyl-[acp] + H2O (R04954, EC 4.2.1.59). Catalysed by 3-hydroxyacyl-[acyl-carrier protein] dehydratase / trans-2-decenoyl-[acyl-carrier protein] isomerase: fabA; 3-hydroxyacyl-[acyl-carrier-protein] dehydratase: U0023_09110, fabZ.
Step 8: trans-Hex-2-enoyl-[acp] <=> Hexanoyl-[acp]. Hexanoyl-[acp] + NAD+ <=> trans-Hex-2-enoyl-[acp] + NADH + H+ (R04955, EC 1.3.1.9). Catalysed by enoyl-[acyl-carrier protein] reductase I: fabI. Alternatively: Hexanoyl-[acp] + NADP+ <=> trans-Hex-2-enoyl-[acp] + NADPH + H+ (R04956, EC 1.3.1.10). Catalysed by enoyl-[acyl-carrier protein] reductase I: fabI.
Step 9: Hexanoyl-[acp] + Malonyl-[acyl-carrier protein] <=> 3-Oxooctanoyl-[acp]. Hexanoyl-[acp] + Malonyl-[acyl-carrier protein] <=> 3-Oxooctanoyl-[acp] + CO2 + Acyl-carrier protein (R04957, EC 2.3.1.179, 2.3.1.41). Catalysed by 3-oxoacyl-[acyl-carrier-protein] synthase I: fabB; 3-oxoacyl-[acyl-carrier-protein] synthase II: fabF, U0023_09115, U0023_09120.
Step 10: 3-Oxooctanoyl-[acp] <=> (3R)-3-Hydroxyoctanoyl-[acyl-carrier protein]. (3R)-3-Hydroxyoctanoyl-[acyl-carrier protein] + NADP+ <=> 3-Oxooctanoyl-[acp] + NADPH + H+ (R04536, EC 1.1.1.100). Catalysed by 3-oxoacyl-[acyl-carrier protein] reductase: fabG, U0023_09125, U0023_10765, U0023_15440, U0023_17905, U0023_18620, U0023_25245, U0023_25255, U0023_32300.
Step 11: (3R)-3-Hydroxyoctanoyl-[acyl-carrier protein] <=> trans-Oct-2-enoyl-[acp]. (3R)-3-Hydroxyoctanoyl-[acyl-carrier protein] <=> trans-Oct-2-enoyl-[acp] + H2O (R04537, EC 4.2.1.59). Catalysed by 3-hydroxyacyl-[acyl-carrier protein] dehydratase / trans-2-decenoyl-[acyl-carrier protein] isomerase: fabA; 3-hydroxyacyl-[acyl-carrier-protein] dehydratase: U0023_09110, fabZ.
Step 12: trans-Oct-2-enoyl-[acp] <=> Octanoyl-[acp]. Octanoyl-[acp] + NAD+ <=> trans-Oct-2-enoyl-[acp] + NADH + H+ (R04958, EC 1.3.1.9). Catalysed by enoyl-[acyl-carrier protein] reductase I: fabI. Alternatively: Octanoyl-[acp] + NADP+ <=> trans-Oct-2-enoyl-[acp] + NADPH + H+ (R04959, EC 1.3.1.10). Catalysed by enoyl-[acyl-carrier protein] reductase I: fabI.
Step 13: Octanoyl-[acp] + Malonyl-[acyl-carrier protein] <=> 3-Oxodecanoyl-[acp]. Octanoyl-[acp] + Malonyl-[acyl-carrier protein] <=> 3-Oxodecanoyl-[acp] + CO2 + Acyl-carrier protein (R04960, EC 2.3.1.179, 2.3.1.41). Catalysed by 3-oxoacyl-[acyl-carrier-protein] synthase I: fabB; 3-oxoacyl-[acyl-carrier-protein] synthase II: fabF, U0023_09115, U0023_09120.
Step 14: 3-Oxodecanoyl-[acp] <=> (3R)-3-Hydroxydecanoyl-[acyl-carrier protein]. (3R)-3-Hydroxydecanoyl-[acyl-carrier protein] + NADP+ <=> 3-Oxodecanoyl-[acp] + NADPH (R04534, EC 1.1.1.100). Catalysed by 3-oxoacyl-[acyl-carrier protein] reductase: fabG, U0023_09125, U0023_10765, U0023_15440, U0023_17905, U0023_18620, U0023_25245, U0023_25255, U0023_32300.
Step 15: (3R)-3-Hydroxydecanoyl-[acyl-carrier protein] <=> trans-Dec-2-enoyl-[acp]. (3R)-3-Hydroxydecanoyl-[acyl-carrier protein] <=> trans-Dec-2-enoyl-[acp] + H2O (R04535, EC 4.2.1.59). Catalysed by 3-hydroxyacyl-[acyl-carrier protein] dehydratase / trans-2-decenoyl-[acyl-carrier protein] isomerase: fabA; 3-hydroxyacyl-[acyl-carrier-protein] dehydratase: U0023_09110, fabZ.
Step 16: trans-Dec-2-enoyl-[acp] <=> Decanoyl-[acp]. Decanoyl-[acp] + NAD+ <=> trans-Dec-2-enoyl-[acp] + NADH + H+ (R04961, EC 1.3.1.9). Catalysed by enoyl-[acyl-carrier protein] reductase I: fabI. Alternatively: Decanoyl-[acp] + NADP+ <=> trans-Dec-2-enoyl-[acp] + NADPH + H+ (R04962, EC 1.3.1.10). Catalysed by enoyl-[acyl-carrier protein] reductase I: fabI.
Step 17: Decanoyl-[acp] + Malonyl-[acyl-carrier protein] <=> 3-Oxododecanoyl-[acp]. Decanoyl-[acp] + Malonyl-[acyl-carrier protein] <=> 3-Oxododecanoyl-[acp] + CO2 + Acyl-carrier protein (R04963, EC 2.3.1.179, 2.3.1.41). Catalysed by 3-oxoacyl-[acyl-carrier-protein] synthase I: fabB; 3-oxoacyl-[acyl-carrier-protein] synthase II: fabF, U0023_09115, U0023_09120.
Step 18: 3-Oxododecanoyl-[acp] <=> (3R)-3-Hydroxydodecanoyl-[acyl-carrier protein]. (3R)-3-Hydroxydodecanoyl-[acyl-carrier protein] + NADP+ <=> 3-Oxododecanoyl-[acp] + NADPH + H+ (R04964, EC 1.1.1.100). Catalysed by 3-oxoacyl-[acyl-carrier protein] reductase: fabG, U0023_09125, U0023_10765, U0023_15440, U0023_17905, U0023_18620, U0023_25245, U0023_25255, U0023_32300.
Step 19: (3R)-3-Hydroxydodecanoyl-[acyl-carrier protein] <=> trans-Dodec-2-enoyl-[acp]. (3R)-3-Hydroxydodecanoyl-[acyl-carrier protein] <=> trans-Dodec-2-enoyl-[acp] + H2O (R04965, EC 4.2.1.59). Catalysed by 3-hydroxyacyl-[acyl-carrier protein] dehydratase / trans-2-decenoyl-[acyl-carrier protein] isomerase: fabA; 3-hydroxyacyl-[acyl-carrier-protein] dehydratase: U0023_09110, fabZ.
Step 20: trans-Dodec-2-enoyl-[acp] <=> Dodecanoyl-[acyl-carrier protein]. Dodecanoyl-[acyl-carrier protein] + NAD+ <=> trans-Dodec-2-enoyl-[acp] + NADH + H+ (R04724, EC 1.3.1.9). Catalysed by enoyl-[acyl-carrier protein] reductase I: fabI. Alternatively: Dodecanoyl-[acyl-carrier protein] + NADP+ <=> trans-Dodec-2-enoyl-[acp] + NADPH + H+ (R04725, EC 1.3.1.10). Catalysed by enoyl-[acyl-carrier protein] reductase I: fabI.
Step 21: Dodecanoyl-[acyl-carrier protein] + Malonyl-[acyl-carrier protein] <=> 3-Oxotetradecanoyl-[acp]. Dodecanoyl-[acyl-carrier protein] + Malonyl-[acyl-carrier protein] <=> 3-Oxotetradecanoyl-[acp] + CO2 + Acyl-carrier protein (R04726, EC 2.3.1.179, 2.3.1.41). Catalysed by 3-oxoacyl-[acyl-carrier-protein] synthase I: fabB; 3-oxoacyl-[acyl-carrier-protein] synthase II: fabF, U0023_09115, U0023_09120.
Step 22: 3-Oxotetradecanoyl-[acp] <=> (3R)-3-Hydroxytetradecanoyl-[acyl-carrier protein]. (3R)-3-Hydroxytetradecanoyl-[acyl-carrier protein] + NADP+ <=> 3-Oxotetradecanoyl-[acp] + NADPH + H+ (R04566, EC 1.1.1.100). Catalysed by 3-oxoacyl-[acyl-carrier protein] reductase: fabG, U0023_09125, U0023_10765, U0023_15440, U0023_17905, U0023_18620, U0023_25245, U0023_25255, U0023_32300.
Step 23: (3R)-3-Hydroxytetradecanoyl-[acyl-carrier protein] <=> trans-Tetradec-2-enoyl-[acp]. (3R)-3-Hydroxytetradecanoyl-[acyl-carrier protein] <=> trans-Tetradec-2-enoyl-[acp] + H2O (R04568, EC 4.2.1.59). Catalysed by 3-hydroxyacyl-[acyl-carrier protein] dehydratase / trans-2-decenoyl-[acyl-carrier protein] isomerase: fabA; 3-hydroxyacyl-[acyl-carrier-protein] dehydratase: U0023_09110, fabZ.
Step 24: trans-Tetradec-2-enoyl-[acp] <=> Tetradecanoyl-[acp]. Tetradecanoyl-[acp] + NAD+ <=> trans-Tetradec-2-enoyl-[acp] + NADH + H+ (R04966, EC 1.3.1.9). Catalysed by enoyl-[acyl-carrier protein] reductase I: fabI. Alternatively: Tetradecanoyl-[acp] + NADP+ <=> trans-Tetradec-2-enoyl-[acp] + NADPH + H+ (R04967, EC 1.3.1.10). Catalysed by enoyl-[acyl-carrier protein] reductase I: fabI.
Step 25: Tetradecanoyl-[acp] + Malonyl-[acyl-carrier protein] <=> 3-Oxohexadecanoyl-[acp]. Tetradecanoyl-[acp] + Malonyl-[acyl-carrier protein] <=> 3-Oxohexadecanoyl-[acp] + CO2 + Acyl-carrier protein (R04968, EC 2.3.1.179, 2.3.1.41). Catalysed by 3-oxoacyl-[acyl-carrier-protein] synthase I: fabB; 3-oxoacyl-[acyl-carrier-protein] synthase II: fabF, U0023_09115, U0023_09120.
Step 26: 3-Oxohexadecanoyl-[acp] <=> (3R)-3-Hydroxypalmitoyl-[acyl-carrier protein]. (3R)-3-Hydroxypalmitoyl-[acyl-carrier protein] + NADP+ <=> 3-Oxohexadecanoyl-[acp] + NADPH + H+ (R04543, EC 1.1.1.100). Catalysed by 3-oxoacyl-[acyl-carrier protein] reductase: fabG, U0023_09125, U0023_10765, U0023_15440, U0023_17905, U0023_18620, U0023_25245, U0023_25255, U0023_32300.
Step 27: (3R)-3-Hydroxypalmitoyl-[acyl-carrier protein] <=> trans-Hexadec-2-enoyl-[acp]. (3R)-3-Hydroxypalmitoyl-[acyl-carrier protein] <=> trans-Hexadec-2-enoyl-[acp] + H2O (R04544, EC 4.2.1.59). Catalysed by 3-hydroxyacyl-[acyl-carrier protein] dehydratase / trans-2-decenoyl-[acyl-carrier protein] isomerase: fabA; 3-hydroxyacyl-[acyl-carrier-protein] dehydratase: U0023_09110, fabZ.
Step 28: trans-Hexadec-2-enoyl-[acp] <=> Hexadecanoyl-[acp]. Hexadecanoyl-[acp] + NAD+ <=> trans-Hexadec-2-enoyl-[acp] + NADH + H+ (R04969, EC 1.3.1.9). Catalysed by enoyl-[acyl-carrier protein] reductase I: fabI. Alternatively: Hexadecanoyl-[acp] + NADP+ <=> trans-Hexadec-2-enoyl-[acp] + NADPH + H+ (R04970, EC 1.3.1.10). Catalysed by enoyl-[acyl-carrier protein] reductase I: fabI.

## De novo purine biosynthesis, PRPP + glutamine => IMP (module M00048, complete in this genome)
Step 1: 5-Phospho-alpha-D-ribose 1-diphosphate + L-Glutamine <=> 5-Phosphoribosylamine. 5-Phosphoribosylamine + Diphosphate + L-Glutamate <=> L-Glutamine + 5-Phospho-alpha-D-ribose 1-diphosphate + H2O (R01072, EC 2.4.2.14). Catalysed by amidophosphoribosyltransferase: purF (U0023_20955).
Step 2: 5-Phosphoribosylamine <=> 5'-Phosphoribosylglycinamide. ATP + 5-Phosphoribosylamine + Glycine <=> ADP + Orthophosphate + 5'-Phosphoribosylglycinamide (R04144, EC 6.3.4.13). Catalysed by phosphoribosylamine---glycine ligase: purD (U0023_02825).
Step 3: 5'-Phosphoribosylglycinamide <=> 5'-Phosphoribosyl-N-formylglycinamide. 10-Formyltetrahydrofolate + 5'-Phosphoribosylglycinamide <=> Tetrahydrofolate + 5'-Phosphoribosyl-N-formylglycinamide (R04325, EC 2.1.2.2). Catalysed by phosphoribosylglycinamide formyltransferase 1: purN (U0023_22865). Alternatively: Formate + ATP + 5'-Phosphoribosylglycinamide <=> ADP + Orthophosphate + 5'-Phosphoribosyl-N-formylglycinamide (R06974, EC 6.3.1.21). Catalysed by phosphoribosylglycinamide formyltransferase 2: purT (U0023_19490).
Step 4: 5'-Phosphoribosyl-N-formylglycinamide <=> 2-(Formamido)-N1-(5'-phosphoribosyl)acetamidine. ATP + 5'-Phosphoribosyl-N-formylglycinamide + L-Glutamine + H2O <=> ADP + Orthophosphate + 2-(Formamido)-N1-(5'-phosphoribosyl)acetamidine + L-Glutamate (R04463, EC 6.3.5.3). Catalysed by phosphoribosylformylglycinamidine synthase subunit PurS: purS (U0023_05660); phosphoribosylformylglycinamidine synthase subunit PurQ / glutaminase: purQ (U0023_05665); phosphoribosylformylglycinamidine synthase subunit PurL: purL (U0023_05670).
Step 5: 2-(Formamido)-N1-(5'-phosphoribosyl)acetamidine <=> Aminoimidazole ribotide. ATP + 2-(Formamido)-N1-(5'-phosphoribosyl)acetamidine <=> ADP + Orthophosphate + Aminoimidazole ribotide (R04208, EC 6.3.3.1). Catalysed by phosphoribosylformylglycinamidine cyclo-ligase: purM (U0023_22860).
Step 6: Aminoimidazole ribotide <=> 5-Carboxyamino-1-(5-phospho-D-ribosyl)imidazole. ATP + Aminoimidazole ribotide + HCO3- <=> ADP + Orthophosphate + 5-Carboxyamino-1-(5-phospho-D-ribosyl)imidazole (R07404, EC 6.3.4.18). Catalysed by 5-(carboxyamino)imidazole ribonucleotide synthase: U0023_05170.
Step 7: 5-Carboxyamino-1-(5-phospho-D-ribosyl)imidazole <=> 1-(5-Phospho-D-ribosyl)-5-amino-4-imidazolecarboxylate (R07405, EC 5.4.99.18). Catalysed by 5-(carboxyamino)imidazole ribonucleotide mutase: purE (U0023_05165).
Step 8: 1-(5-Phospho-D-ribosyl)-5-amino-4-imidazolecarboxylate <=> 1-(5'-Phosphoribosyl)-5-amino-4-(N-succinocarboxamide)-imidazole. ATP + 1-(5-Phospho-D-ribosyl)-5-amino-4-imidazolecarboxylate + L-Aspartate <=> ADP + Orthophosphate + 1-(5'-Phosphoribosyl)-5-amino-4-(N-succinocarboxamide)-imidazole (R04591, EC 6.3.2.6). Catalysed by phosphoribosylaminoimidazole-succinocarboxamide synthase: purC (U0023_05650), U0023_16695.
Step 9: 1-(5'-Phosphoribosyl)-5-amino-4-(N-succinocarboxamide)-imidazole <=> 1-(5'-Phosphoribosyl)-5-amino-4-imidazolecarboxamide. 1-(5'-Phosphoribosyl)-5-amino-4-(N-succinocarboxamide)-imidazole <=> Fumarate + 1-(5'-Phosphoribosyl)-5-amino-4-imidazolecarboxamide (R04559, EC 4.3.2.2). Catalysed by adenylosuccinate lyase: purB (U0023_17390).
Step 10: 1-(5'-Phosphoribosyl)-5-amino-4-imidazolecarboxamide <=> 1-(5'-Phosphoribosyl)-5-formamido-4-imidazolecarboxamide. 10-Formyltetrahydrofolate + 1-(5'-Phosphoribosyl)-5-amino-4-imidazolecarboxamide <=> Tetrahydrofolate + 1-(5'-Phosphoribosyl)-5-formamido-4-imidazolecarboxamide (R04560, EC 2.1.2.3). Catalysed by phosphoribosylaminoimidazolecarboxamide formyltransferase / IMP cyclohydrolase: purH (U0023_09645).
Step 11: 1-(5'-Phosphoribosyl)-5-formamido-4-imidazolecarboxamide <=> IMP. IMP + H2O <=> 1-(5'-Phosphoribosyl)-5-formamido-4-imidazolecarboxamide (R01127, EC 3.5.4.10). Catalysed by phosphoribosylaminoimidazolecarboxamide formyltransferase / IMP cyclohydrolase: purH.

## Pentose phosphate pathway (Pentose phosphate cycle) (module M00004, complete in this genome)
Step 1: beta-D-Glucose 6-phosphate <=> D-Glucono-1,5-lactone 6-phosphate. beta-D-Glucose 6-phosphate + NADP+ <=> D-Glucono-1,5-lactone 6-phosphate + NADPH + H+ (R02736, EC 1.1.1.363, 1.1.1.49). Catalysed by glucose-6-phosphate 1-dehydrogenase: zwf (U0023_25360), zwf (U0023_33155). Alternatively: beta-D-Glucose 6-phosphate + NAD+ <=> D-Glucono-1,5-lactone 6-phosphate + NADH + H+ (R10907, EC 1.1.1.363). Catalysed by glucose-6-phosphate 1-dehydrogenase: zwf.
Step 2: D-Glucono-1,5-lactone 6-phosphate <=> 6-Phospho-D-gluconate. D-Glucono-1,5-lactone 6-phosphate + H2O <=> 6-Phospho-D-gluconate (R02035, EC 3.1.1.31). Catalysed by 6-phosphogluconolactonase: U0023_25365.
Step 3: 6-Phospho-D-gluconate <=> D-Ribulose 5-phosphate. 6-Phospho-D-gluconate + NADP+ <=> D-Ribulose 5-phosphate + CO2 + NADPH + H+ (R01528, EC 1.1.1.44). Catalysed by 6-phosphogluconate dehydrogenase: gnd (U0023_33160). Alternatively: 6-Phospho-D-gluconate + NAD+ <=> D-Ribulose 5-phosphate + CO2 + NADH + H+ (R10221, EC 1.1.1.343). Catalysed by 6-phosphogluconate dehydrogenase: gnd.
Step 4: D-Ribulose 5-phosphate <=> D-Xylulose 5-phosphate (R01529, EC 5.1.3.1). Catalysed by ribulose-phosphate 3-epimerase: rpe (U0023_17395).
Step 5: From the product of step 3: D-Ribulose 5-phosphate <=> D-Ribose 5-phosphate. D-Ribose 5-phosphate <=> D-Ribulose 5-phosphate (R01056, EC 5.3.1.6). Catalysed by ribose 5-phosphate isomerase A: rpiA (U0023_16340); ribose 5-phosphate isomerase B: rpiB (U0023_12230).
Step 6: D-Ribose 5-phosphate + D-Xylulose 5-phosphate <=> Sedoheptulose 7-phosphate + D-Glyceraldehyde 3-phosphate. Sedoheptulose 7-phosphate + D-Glyceraldehyde 3-phosphate <=> D-Ribose 5-phosphate + D-Xylulose 5-phosphate (R01641, EC 2.2.1.1). Catalysed by transketolase: tkt (U0023_05045).
Step 7: Sedoheptulose 7-phosphate + D-Glyceraldehyde 3-phosphate <=> D-Erythrose 4-phosphate + D-Fructose 6-phosphate (R08575, EC 2.2.1.2). Catalysed by transaldolase: tal (U0023_06575).
Step 8: D-Erythrose 4-phosphate + D-Xylulose 5-phosphate <=> D-Fructose 6-phosphate + D-Glyceraldehyde 3-phosphate. D-Fructose 6-phosphate + D-Glyceraldehyde 3-phosphate <=> D-Erythrose 4-phosphate + D-Xylulose 5-phosphate (R01067, EC 2.2.1.1). Catalysed by transketolase: tkt.
Step 9: D-Fructose 6-phosphate <=> alpha-D-Glucose 6-phosphate. alpha-D-Glucose 6-phosphate <=> D-Fructose 6-phosphate (R13199, EC 5.3.1.9). Catalysed by glucose-6-phosphate isomerase: U0023_13905, pgi (U0023_25390).
Step 10: alpha-D-Glucose 6-phosphate <=> beta-D-Glucose 6-phosphate (R02739, EC 5.3.1.9). Catalysed by glucose-6-phosphate isomerase: U0023_13905, pgi.

## Citrate cycle (TCA cycle, Krebs cycle) (module M00009, complete in this genome)
Step 1: Acetyl-CoA + Oxaloacetate <=> Citrate. Citrate + CoA <=> Acetyl-CoA + H2O + Oxaloacetate (R00351, EC 2.3.3.1). Catalysed by citrate synthase: U0023_15055, U0023_15060, gltA (U0023_20520).
Step 2: Citrate <=> Isocitrate. Citrate <=> cis-Aconitate + H2O (R01325, EC 4.2.1.3). Catalysed by aconitate hydratase: acnA (U0023_08020), acnA (U0023_21965). Then: Isocitrate <=> cis-Aconitate + H2O (R01900, EC 4.2.1.3). Catalysed by aconitate hydratase: acnA. Alternatively: Citrate <=> Isocitrate (R01324, EC 4.2.1.3). Catalysed by aconitate hydratase: acnA.
Step 3: Isocitrate <=> 2-Oxoglutarate. Isocitrate + NADP+ <=> Oxalosuccinate + NADPH + H+ (R01899, EC 1.1.1.42). Catalysed by isocitrate dehydrogenase: U0023_12915, U0023_17325. Then: Oxalosuccinate <=> 2-Oxoglutarate + CO2 (R00268, EC 1.1.1.42). Catalysed by isocitrate dehydrogenase: U0023_12915, U0023_17325. Alternatively: Isocitrate + NADP+ <=> 2-Oxoglutarate + CO2 + NADPH + H+ (R00267, EC 1.1.1.42). Catalysed by isocitrate dehydrogenase: U0023_12915, U0023_17325.
Step 4: 2-Oxoglutarate + Enzyme N6-(lipoyl)lysine => [Dihydrolipoyllysine-residue succinyltransferase] S-succinyldihydrolipoyllysine. 2-Oxoglutarate + Thiamin diphosphate <=> 3-Carboxy-1-hydroxypropyl-ThPP + CO2 (R00621, EC 1.2.4.2). Catalysed by 2-oxoglutarate dehydrogenase E1 component: U0023_09720. Then: 3-Carboxy-1-hydroxypropyl-ThPP + Enzyme N6-(lipoyl)lysine <=> [Dihydrolipoyllysine-residue succinyltransferase] S-succinyldihydrolipoyllysine + Thiamin diphosphate (R03316, EC 1.2.4.2). Catalysed by 2-oxoglutarate dehydrogenase E1 component: U0023_09720. Alternatively: 2-Oxoglutarate + Enzyme N6-(lipoyl)lysine <=> [Dihydrolipoyllysine-residue succinyltransferase] S-succinyldihydrolipoyllysine + CO2 (R01700, EC 1.2.4.2). Catalysed by 2-oxoglutarate dehydrogenase E1 component: U0023_09720.
Step 5: [Dihydrolipoyllysine-residue succinyltransferase] S-succinyldihydrolipoyllysine => Succinyl-CoA + Enzyme N6-(dihydrolipoyl)lysine. Succinyl-CoA + Enzyme N6-(dihydrolipoyl)lysine <=> CoA + [Dihydrolipoyllysine-residue succinyltransferase] S-succinyldihydrolipoyllysine (R02570, EC 2.3.1.61). Catalysed by 2-oxoglutarate dehydrogenase E2 component (dihydrolipoamide succinyltransferase): odhB (U0023_09725).
Step 6: Enzyme N6-(dihydrolipoyl)lysine <=> Enzyme N6-(lipoyl)lysine. Enzyme N6-(dihydrolipoyl)lysine + NAD+ <=> Enzyme N6-(lipoyl)lysine + NADH + H+ (R07618, EC 1.8.1.4). Catalysed by dihydrolipoyl dehydrogenase: lpdA (U0023_09730), lpdA (U0023_11660), lpdA (U0023_20385).
Step 7: Succinyl-CoA <=> Succinate. ATP + Succinate + CoA <=> ADP + Orthophosphate + Succinyl-CoA (R00405, EC 6.2.1.5). Catalysed by succinyl-CoA synthetase alpha subunit: sucD (U0023_09715); succinyl-CoA synthetase beta subunit: sucC (U0023_09710).
Step 8: Succinate <=> Fumarate. Quinone + Succinate <=> Hydroquinone + Fumarate (R02164, EC 1.3.5.1). Catalysed by succinate dehydrogenase flavoprotein subunit: sdhA (U0023_09670); succinate dehydrogenase iron-sulfur subunit: U0023_09675; succinate dehydrogenase cytochrome b subunit: sdhC (U0023_09660); succinate dehydrogenase membrane anchor subunit: sdhD (U0023_09665).
Step 9: Fumarate <=> (S)-Malate. (S)-Malate <=> Fumarate + H2O (R01082, EC 4.2.1.2). Catalysed by fumarate hydratase, class II: fumC (U0023_01900).
Step 10: (S)-Malate <=> Oxaloacetate. (S)-Malate + NAD+ <=> Oxaloacetate + NADH + H+ (R00342, EC 1.1.1.37). Catalysed by malate dehydrogenase: mdh (U0023_09705).

## Valine/isoleucine biosynthesis, pyruvate => valine / 2-oxobutanoate => isoleucine (module M00019, complete in this genome)
Step 1: Pyruvate <=> (S)-2-Acetolactate. (S)-2-Acetolactate + CO2 <=> 2 Pyruvate (R00226, EC 2.2.1.6). Catalysed by acetolactate synthase I/II/III large subunit: U0023_01655, U0023_06565, U0023_28250; acetolactate synthase I/III small subunit: ilvN (U0023_01645).
Step 2: (S)-2-Acetolactate <=> 3-Hydroxy-3-methyl-2-oxobutanoic acid (R05071, EC 1.1.1.86). Catalysed by ketol-acid reductoisomerase: ilvC (U0023_01635).
Step 3: 3-Hydroxy-3-methyl-2-oxobutanoic acid => (R)-2,3-Dihydroxy-3-methylbutanoate. (R)-2,3-Dihydroxy-3-methylbutanoate + NADP+ <=> 3-Hydroxy-3-methyl-2-oxobutanoic acid + NADPH + H+ (R04440, EC 1.1.1.86). Catalysed by ketol-acid reductoisomerase: ilvC.
Alternative to steps 2-3: (S)-2-Acetolactate => (R)-2,3-Dihydroxy-3-methylbutanoate. (R)-2,3-Dihydroxy-3-methylbutanoate + NADP+ <=> (S)-2-Acetolactate + NADPH + H+ (R04439, EC 1.1.1.86). Catalysed by ketol-acid reductoisomerase: ilvC.
Step 4: (R)-2,3-Dihydroxy-3-methylbutanoate <=> 3-Methyl-2-oxobutanoic acid. (R)-2,3-Dihydroxy-3-methylbutanoate <=> 3-Methyl-2-oxobutanoic acid + H2O (R04441, EC 4.2.1.9). Catalysed by dihydroxy-acid dehydratase: ilvD (U0023_02740), ilvD (U0023_18030).
Step 5: 3-Methyl-2-oxobutanoic acid <=> L-Valine. L-Valine + 2-Oxoglutarate <=> 3-Methyl-2-oxobutanoic acid + L-Glutamate (R01214, EC 2.6.1.42). Catalysed by branched-chain amino acid aminotransferase: U0023_13685, U0023_15820.
Step 6: New starting compound: 2-Oxobutanoate <=> (S)-2-Aceto-2-hydroxybutanoate. Pyruvate + 2-Oxobutanoate <=> (S)-2-Aceto-2-hydroxybutanoate + CO2 (R08648, EC 2.2.1.6). Catalysed by acetolactate synthase I/II/III large subunit: U0023_01655, U0023_06565, U0023_28250; acetolactate synthase I/III small subunit: ilvN.
Step 7: (S)-2-Aceto-2-hydroxybutanoate <=> (R)-3-Hydroxy-3-methyl-2-oxopentanoate (R05069, EC 1.1.1.86). Catalysed by ketol-acid reductoisomerase: ilvC.
Step 8: (R)-3-Hydroxy-3-methyl-2-oxopentanoate => (R)-2,3-Dihydroxy-3-methylpentanoate. (R)-2,3-Dihydroxy-3-methylpentanoate + NADP+ <=> (R)-3-Hydroxy-3-methyl-2-oxopentanoate + NADPH + H+ (R05068, EC 1.1.1.86). Catalysed by ketol-acid reductoisomerase: ilvC.
Step 9: (R)-2,3-Dihydroxy-3-methylpentanoate <=> (S)-3-Methyl-2-oxopentanoic acid. (R)-2,3-Dihydroxy-3-methylpentanoate <=> (S)-3-Methyl-2-oxopentanoic acid + H2O (R05070, EC 4.2.1.9). Catalysed by dihydroxy-acid dehydratase: ilvD.
Step 10: (S)-3-Methyl-2-oxopentanoic acid <=> L-Isoleucine. L-Isoleucine + 2-Oxoglutarate <=> (S)-3-Methyl-2-oxopentanoic acid + L-Glutamate (R02199, EC 2.6.1.42). Catalysed by branched-chain amino acid aminotransferase: U0023_13685, U0023_15820.

## Histidine biosynthesis, PRPP => histidine (module M00026, complete in this genome)
Step 1: 5-Phospho-alpha-D-ribose 1-diphosphate <=> 1-(5-Phospho-D-ribosyl)-ATP. 1-(5-Phospho-D-ribosyl)-ATP + Diphosphate <=> ATP + 5-Phospho-alpha-D-ribose 1-diphosphate (R01071, EC 2.4.2.17). Catalysed by ATP phosphoribosyltransferase: hisG (U0023_02860); ATP phosphoribosyltransferase regulatory subunit: U0023_02855.
Step 2: 1-(5-Phospho-D-ribosyl)-ATP <=> Phosphoribosyl-AMP. 1-(5-Phospho-D-ribosyl)-ATP + H2O <=> Phosphoribosyl-AMP + Diphosphate (R04035, EC 3.6.1.31). Catalysed by phosphoribosyl-ATP pyrophosphohydrolase: U0023_08445.
Step 3: Phosphoribosyl-AMP <=> 5-(5-Phospho-D-ribosylaminoformimino)-1-(5-phosphoribosyl)-imidazole-4-carboxamide. Phosphoribosyl-AMP + H2O <=> 5-(5-Phospho-D-ribosylaminoformimino)-1-(5-phosphoribosyl)-imidazole-4-carboxamide (R04037, EC 3.5.4.19). Catalysed by phosphoribosyl-AMP cyclohydrolase: hisI (U0023_17120).
Step 4: 5-(5-Phospho-D-ribosylaminoformimino)-1-(5-phosphoribosyl)-imidazole-4-carboxamide <=> N-(5'-Phospho-D-1'-ribulosylformimino)-5-amino-1-(5''-phospho-D-ribosyl)-4-imidazolecarboxamide (R04640, EC 5.3.1.16). Catalysed by phosphoribosylformimino-5-aminoimidazole carboxamide ribotide isomerase: hisA (U0023_08425).
Step 5: N-(5'-Phospho-D-1'-ribulosylformimino)-5-amino-1-(5''-phospho-D-ribosyl)-4-imidazolecarboxamide <=> D-erythro-1-(Imidazol-4-yl)glycerol 3-phosphate. N-(5'-Phospho-D-1'-ribulosylformimino)-5-amino-1-(5''-phospho-D-ribosyl)-4-imidazolecarboxamide + L-Glutamine <=> D-erythro-1-(Imidazol-4-yl)glycerol 3-phosphate + 1-(5'-Phosphoribosyl)-5-amino-4-imidazolecarboxamide + L-Glutamate (R04558, EC 4.3.2.10). Catalysed by imidazole glycerol-phosphate synthase subunit HisF: hisF (U0023_08435); imidazole glycerol-phosphate synthase subunit HisH: hisH (U0023_08420).
Step 6: D-erythro-1-(Imidazol-4-yl)glycerol 3-phosphate <=> 3-(Imidazol-4-yl)-2-oxopropyl phosphate. D-erythro-1-(Imidazol-4-yl)glycerol 3-phosphate <=> 3-(Imidazol-4-yl)-2-oxopropyl phosphate + H2O (R03457, EC 4.2.1.19). Catalysed by imidazoleglycerol-phosphate dehydratase: hisB (U0023_08410).
Step 7: 3-(Imidazol-4-yl)-2-oxopropyl phosphate <=> L-Histidinol phosphate. L-Histidinol phosphate + 2-Oxoglutarate <=> 3-(Imidazol-4-yl)-2-oxopropyl phosphate + L-Glutamate (R03243, EC 2.6.1.9). Catalysed by histidinol-phosphate aminotransferase: U0023_10195, U0023_28245.
Step 8: L-Histidinol phosphate <=> L-Histidinol. L-Histidinol phosphate + H2O <=> L-Histidinol + Orthophosphate (R03013, EC 3.1.3.15). Catalysed by histidinol-phosphatase: hisN (U0023_05310).
Step 9: L-Histidinol <=> L-Histidinal. L-Histidinol + NAD+ <=> L-Histidinal + NADH + H+ (R03012, EC 1.1.1.23). Catalysed by histidinol dehydrogenase: hisD (U0023_13335).
Step 10: L-Histidinal <=> L-Histidine. L-Histidinal + H2O + NAD+ <=> L-Histidine + NADH + H+ (R01163, EC 1.1.1.23). Catalysed by histidinol dehydrogenase: hisD.

## Lysine biosynthesis, succinyl-DAP pathway, aspartate => lysine (module M00016, complete in this genome)
Step 1: L-Aspartate <=> 4-Phospho-L-aspartate. ATP + L-Aspartate <=> ADP + 4-Phospho-L-aspartate (R00480, EC 2.7.2.4). Catalysed by aspartate kinase: U0023_10275.
Step 2: 4-Phospho-L-aspartate <=> L-Aspartate 4-semialdehyde. L-Aspartate 4-semialdehyde + Orthophosphate + NADP+ <=> 4-Phospho-L-aspartate + NADPH + H+ (R02291, EC 1.2.1.11). Catalysed by aspartate-semialdehyde dehydrogenase: U0023_09030.
Step 3: L-Aspartate 4-semialdehyde <=> (2S,4S)-4-Hydroxy-2,3,4,5-tetrahydrodipicolinate. L-Aspartate 4-semialdehyde + Pyruvate <=> (2S,4S)-4-Hydroxy-2,3,4,5-tetrahydrodipicolinate + H2O (R10147, EC 4.3.3.7). Catalysed by 4-hydroxy-tetrahydrodipicolinate synthase: dapA (U0023_00370), U0023_10760, U0023_19865, U0023_24870, U0023_25020.
Step 4: (2S,4S)-4-Hydroxy-2,3,4,5-tetrahydrodipicolinate <=> 2,3,4,5-Tetrahydrodipicolinate. 2,3,4,5-Tetrahydrodipicolinate + NAD+ + H2O <=> (2S,4S)-4-Hydroxy-2,3,4,5-tetrahydrodipicolinate + NADH + H+ (R04198, EC 1.17.1.8). Catalysed by 4-hydroxy-tetrahydrodipicolinate reductase: dapB (U0023_04020), dapB (U0023_06320). Alternatively: 2,3,4,5-Tetrahydrodipicolinate + NADP+ + H2O <=> (2S,4S)-4-Hydroxy-2,3,4,5-tetrahydrodipicolinate + NADPH + H+ (R04199, EC 1.17.1.8). Catalysed by 4-hydroxy-tetrahydrodipicolinate reductase: dapB.
Step 5: 2,3,4,5-Tetrahydrodipicolinate <=> N-Succinyl-2-L-amino-6-oxoheptanedioate. Succinyl-CoA + 2,3,4,5-Tetrahydrodipicolinate + H2O <=> CoA + N-Succinyl-2-L-amino-6-oxoheptanedioate (R04365, EC 2.3.1.117). Catalysed by 2,3,4,5-tetrahydropyridine-2,6-dicarboxylate N-succinyltransferase: dapD (U0023_03495).
Step 6: N-Succinyl-2-L-amino-6-oxoheptanedioate <=> N-Succinyl-LL-2,6-diaminoheptanedioate. N-Succinyl-LL-2,6-diaminoheptanedioate + 2-Oxoglutarate <=> N-Succinyl-2-L-amino-6-oxoheptanedioate + L-Glutamate (R04475, EC 2.6.1.17). Catalysed by acetylornithine/N-succinyldiaminopimelate aminotransferase: U0023_04550; N-succinyldiaminopimelate aminotransferase: U0023_08665.
Step 7: N-Succinyl-LL-2,6-diaminoheptanedioate <=> LL-2,6-Diaminoheptanedioate. N-Succinyl-LL-2,6-diaminoheptanedioate + H2O <=> Succinate + LL-2,6-Diaminoheptanedioate (R02734, EC 3.5.1.18). Catalysed by succinyl-diaminopimelate desuccinylase: dapE (U0023_03490).
Step 8: LL-2,6-Diaminoheptanedioate <=> meso-2,6-Diaminoheptanedioate (R02735, EC 5.1.1.7). Catalysed by diaminopimelate epimerase: dapF (U0023_08550).
Step 9: meso-2,6-Diaminoheptanedioate <=> L-Lysine. meso-2,6-Diaminoheptanedioate <=> L-Lysine + CO2 (R00451, EC 4.1.1.20). Catalysed by diaminopimelate decarboxylase: lysA (U0023_05705).

## Methionine biosynthesis, aspartate => homoserine => methionine (module M00017, complete in this genome)
Step 1: L-Aspartate <=> 4-Phospho-L-aspartate. Reaction R00480 (U0023_10275), as in step 1 of module M00016.
Step 2: 4-Phospho-L-aspartate <=> L-Aspartate 4-semialdehyde. Reaction R02291 (U0023_09030), as in step 2 of module M00016.
